A KEGG organism pathway
Organism: Dehalococcoides mccartyi VS (Prokaryotes > Bacteria > Chloroflexota > Dehalococcoides)
Genes are placed on KEGG's reference pathway by orthology. The organism may not use every step.

## Reaction sequence 1
1) Pyruvate => (S)-2-Acetolactate. (S)-2-Acetolactate + CO2 <=> 2 Pyruvate (R00226, EC 2.2.1.6). Catalysed by acetolactate synthase I/II/III large subunit: ilvB (DhcVS_737); acetolactate synthase I/III small subunit: ilvH (DhcVS_736).
2) (S)-2-Acetolactate <=> 3-Hydroxy-3-methyl-2-oxobutanoic acid (R05071, EC 1.1.1.86). Catalysed by ketol-acid reductoisomerase: ilvC (DhcVS_735).
3) 3-Hydroxy-3-methyl-2-oxobutanoic acid => (R)-2,3-Dihydroxy-3-methylbutanoate. (R)-2,3-Dihydroxy-3-methylbutanoate + NADP+ <=> 3-Hydroxy-3-methyl-2-oxobutanoic acid + NADPH + H+ (R04440, EC 1.1.1.86). Catalysed by ketol-acid reductoisomerase: ilvC.
* Alternative to steps 2-3: (S)-2-Acetolactate => (R)-2,3-Dihydroxy-3-methylbutanoate. (R)-2,3-Dihydroxy-3-methylbutanoate + NADP+ <=> (S)-2-Acetolactate + NADPH + H+ (R04439, EC 1.1.1.86). Catalysed by ketol-acid reductoisomerase: ilvC.
4) (R)-2,3-Dihydroxy-3-methylbutanoate => 3-Methyl-2-oxobutanoic acid. (R)-2,3-Dihydroxy-3-methylbutanoate <=> 3-Methyl-2-oxobutanoic acid + H2O (R04441, EC 4.2.1.9). Catalysed by dihydroxy-acid dehydratase: ilvD (DhcVS_738).
5) 3-Methyl-2-oxobutanoic acid <=> L-Valine. L-Valine + 2-Oxoglutarate <=> 3-Methyl-2-oxobutanoic acid + L-Glutamate (R01214, EC 2.6.1.42). Catalysed by branched-chain amino acid aminotransferase: ilvE (DhcVS_9).
6) New starting compound: 2-Oxobutanoate => (S)-2-Aceto-2-hydroxybutanoate. Pyruvate + 2-Oxobutanoate <=> (S)-2-Aceto-2-hydroxybutanoate + CO2 (R08648, EC 2.2.1.6). Catalysed by acetolactate synthase I/II/III large subunit: ilvB; acetolactate synthase I/III small subunit: ilvH.
7) (S)-2-Aceto-2-hydroxybutanoate <=> (R)-3-Hydroxy-3-methyl-2-oxopentanoate (R05069, EC 1.1.1.86). Catalysed by ketol-acid reductoisomerase: ilvC.
8) (R)-3-Hydroxy-3-methyl-2-oxopentanoate => (R)-2,3-Dihydroxy-3-methylpentanoate. (R)-2,3-Dihydroxy-3-methylpentanoate + NADP+ <=> (R)-3-Hydroxy-3-methyl-2-oxopentanoate + NADPH + H+ (R05068, EC 1.1.1.86). Catalysed by ketol-acid reductoisomerase: ilvC.
9) (R)-2,3-Dihydroxy-3-methylpentanoate => (S)-3-Methyl-2-oxopentanoic acid. (R)-2,3-Dihydroxy-3-methylpentanoate <=> (S)-3-Methyl-2-oxopentanoic acid + H2O (R05070, EC 4.2.1.9). Catalysed by dihydroxy-acid dehydratase: ilvD.
10) (S)-3-Methyl-2-oxopentanoic acid <=> L-Isoleucine. L-Isoleucine + 2-Oxoglutarate <=> (S)-3-Methyl-2-oxopentanoic acid + L-Glutamate (R02199, EC 2.6.1.42). Catalysed by branched-chain amino acid aminotransferase: ilvE.

## Reaction sequence 2
1) L-Aspartate => 4-Phospho-L-aspartate. ATP + L-Aspartate <=> ADP + 4-Phospho-L-aspartate (R00480, EC 2.7.2.4). Catalysed by aspartate kinase: aspK (DhcVS_1515).
2) 4-Phospho-L-aspartate => L-Aspartate 4-semialdehyde. L-Aspartate 4-semialdehyde + Orthophosphate + NADP+ <=> 4-Phospho-L-aspartate + NADPH + H+ (R02291, EC 1.2.1.11). Catalysed by aspartate-semialdehyde dehydrogenase: asd (DhcVS_845).
3) L-Aspartate 4-semialdehyde => (2S,4S)-4-Hydroxy-2,3,4,5-tetrahydrodipicolinate. L-Aspartate 4-semialdehyde + Pyruvate <=> (2S,4S)-4-Hydroxy-2,3,4,5-tetrahydrodipicolinate + H2O (R10147, EC 4.3.3.7). Catalysed by 4-hydroxy-tetrahydrodipicolinate synthase: dapA (DhcVS_846).
4) (2S,4S)-4-Hydroxy-2,3,4,5-tetrahydrodipicolinate => 2,3,4,5-Tetrahydrodipicolinate. 2,3,4,5-Tetrahydrodipicolinate + NAD+ + H2O <=> (2S,4S)-4-Hydroxy-2,3,4,5-tetrahydrodipicolinate + NADH + H+ (R04198, EC 1.17.1.8). Catalysed by 4-hydroxy-tetrahydrodipicolinate reductase: dapB (DhcVS_844). Alternatively: 2,3,4,5-Tetrahydrodipicolinate + NADP+ + H2O <=> (2S,4S)-4-Hydroxy-2,3,4,5-tetrahydrodipicolinate + NADPH + H+ (R04199, EC 1.17.1.8). Catalysed by 4-hydroxy-tetrahydrodipicolinate reductase: dapB.
5) 2,3,4,5-Tetrahydrodipicolinate => LL-2,6-Diaminoheptanedioate. LL-2,6-Diaminoheptanedioate + 2-Oxoglutarate <=> 2,3,4,5-Tetrahydrodipicolinate + L-Glutamate + H2O (R07613, EC 2.6.1.83). Catalysed by LL-diaminopimelate aminotransferase: DhcVS_646.
6) LL-2,6-Diaminoheptanedioate <=> meso-2,6-Diaminoheptanedioate (R02735, EC 5.1.1.7). Catalysed by diaminopimelate epimerase: dapF (DhcVS_647).
7) meso-2,6-Diaminoheptanedioate => L-Lysine. meso-2,6-Diaminoheptanedioate <=> L-Lysine + CO2 (R00451, EC 4.1.1.20). Catalysed by diaminopimelate decarboxylase: lysA (DhcVS_475).

## Reaction sequence 3
1) Chorismate => Anthranilate. Chorismate + Ammonia <=> Anthranilate + Pyruvate + H2O (R00985, EC 4.1.3.27). Catalysed by anthranilate synthase component I: trpE (DhcVS_1251); anthranilate synthase component II: trpG (DhcVS_1252). Alternatively: Chorismate + L-Glutamine <=> Anthranilate + Pyruvate + L-Glutamate (R00986, EC 4.1.3.27). Catalysed by anthranilate synthase component I: trpE; anthranilate synthase component II: trpG.
2) Anthranilate => N-(5-Phospho-D-ribosyl)anthranilate. N-(5-Phospho-D-ribosyl)anthranilate + Diphosphate <=> Anthranilate + 5-Phospho-alpha-D-ribose 1-diphosphate (R01073, EC 2.4.2.18). Catalysed by anthranilate phosphoribosyltransferase: trpD1 (DhcVS_1253), trpD2 (DhcVS_133).
3) N-(5-Phospho-D-ribosyl)anthranilate <=> 1-(2-Carboxyphenylamino)-1-deoxy-D-ribulose 5-phosphate (R03509, EC 5.3.1.24). Catalysed by phosphoribosylanthranilate isomerase: trpF (DhcVS_1255).
4) 1-(2-Carboxyphenylamino)-1-deoxy-D-ribulose 5-phosphate => Indoleglycerol phosphate. 1-(2-Carboxyphenylamino)-1-deoxy-D-ribulose 5-phosphate <=> Indoleglycerol phosphate + CO2 + H2O (R03508, EC 4.1.1.48). Catalysed by indole-3-glycerol phosphate synthase: trpC (DhcVS_1254).
5) Indoleglycerol phosphate => L-Tryptophan. L-Serine + Indoleglycerol phosphate <=> L-Tryptophan + D-Glyceraldehyde 3-phosphate + H2O (R02722, EC 4.2.1.20). Catalysed by tryptophan synthase alpha chain: trpA (DhcVS_1258); tryptophan synthase beta chain: trpB (DhcVS_1257); tryptophan synthase beta chain: DhcVS_905.

## Reaction sequence 4
1) L-Glutamate => N-Acetyl-L-glutamate. Acetyl-CoA + L-Glutamate <=> CoA + N-Acetyl-L-glutamate (R00259, EC 2.3.1.1). Catalysed by amino-acid N-acetyltransferase: DhcVS_399; glutamate N-acetyltransferase / amino-acid N-acetyltransferase: argJ (DhcVS_1039).
2) N-Acetyl-L-glutamate => N-Acetyl-L-glutamate 5-phosphate. ATP + N-Acetyl-L-glutamate <=> ADP + N-Acetyl-L-glutamate 5-phosphate (R02649, EC 2.7.2.8). Catalysed by acetylglutamate kinase: argB (DhcVS_1040).
3) N-Acetyl-L-glutamate 5-phosphate => N-Acetyl-L-glutamate 5-semialdehyde. N-Acetyl-L-glutamate 5-semialdehyde + Orthophosphate + NADP+ <=> N-Acetyl-L-glutamate 5-phosphate + NADPH + H+ (R03443, EC 1.2.1.38). Catalysed by N-acetyl-gamma-glutamyl-phosphate reductase: argC (DhcVS_1508).
4) N-Acetyl-L-glutamate 5-semialdehyde => N-Acetylornithine. N-Acetylornithine + 2-Oxoglutarate <=> N-Acetyl-L-glutamate 5-semialdehyde + L-Glutamate (R02283, EC 2.6.1.11). Catalysed by acetylornithine/N-succinyldiaminopimelate aminotransferase: argD (DhcVS_1041).
5) N-Acetylornithine => L-Ornithine. N-Acetylornithine + L-Glutamate <=> L-Ornithine + N-Acetyl-L-glutamate (R02282, EC 2.3.1.35). Catalysed by glutamate N-acetyltransferase / amino-acid N-acetyltransferase: argJ.

## Reaction sequence 5
1) D-Fructose 6-phosphate + D-Glyceraldehyde 3-phosphate <=> D-Erythrose 4-phosphate + D-Xylulose 5-phosphate (R01067, EC 2.2.1.1). Catalysed by transketolase: tktA (DhcVS_584).
2) D-Erythrose 4-phosphate + D-Fructose 6-phosphate <=> Sedoheptulose 7-phosphate + D-Glyceraldehyde 3-phosphate. Sedoheptulose 7-phosphate + D-Glyceraldehyde 3-phosphate <=> D-Erythrose 4-phosphate + D-Fructose 6-phosphate (R08575, EC 2.2.1.2). Catalysed by transaldolase: DhcVS_1190.
3) Sedoheptulose 7-phosphate + D-Glyceraldehyde 3-phosphate <=> D-Ribose 5-phosphate + D-Xylulose 5-phosphate (R01641, EC 2.2.1.1). Catalysed by transketolase: tktA.
4) D-Xylulose 5-phosphate <=> D-Ribulose 5-phosphate. D-Ribulose 5-phosphate <=> D-Xylulose 5-phosphate (R01529, EC 5.1.3.1). Catalysed by ribulose-phosphate 3-epimerase: DhcVS_582.
5) D-Ribulose 5-phosphate <=> D-Ribose 5-phosphate. D-Ribose 5-phosphate <=> D-Ribulose 5-phosphate (R01056, EC 5.3.1.6). Catalysed by ribose 5-phosphate isomerase B: rpiB (DhcVS_583).

## Reaction sequence 6
1) L-Glutamate => L-Glutamyl 5-phosphate. ATP + L-Glutamate <=> ADP + L-Glutamyl 5-phosphate (R00239, EC 2.7.2.11). Catalysed by glutamate 5-kinase: proB (DhcVS_1065).
2) L-Glutamyl 5-phosphate => L-Glutamate 5-semialdehyde. L-Glutamate 5-semialdehyde + Orthophosphate + NADP+ <=> L-Glutamyl 5-phosphate + NADPH + H+ (R03313, EC 1.2.1.41). Catalysed by glutamate-5-semialdehyde dehydrogenase: proA (DhcVS_1071).
3) L-Glutamate 5-semialdehyde => (S)-1-Pyrroline-5-carboxylate. L-Glutamate 5-semialdehyde <=> (S)-1-Pyrroline-5-carboxylate + H2O (R03314). Non-enzymatic.
4) (S)-1-Pyrroline-5-carboxylate => L-Proline. L-Proline + NADP+ <=> (S)-1-Pyrroline-5-carboxylate + NADPH + H+ (R01251, EC 1.5.1.2). Catalysed by pyrroline-5-carboxylate reductase: proC (DhcVS_181).

## Reaction sequence 7
1) Carbamoyl phosphate + L-Ornithine => L-Citrulline. Carbamoyl phosphate + L-Ornithine <=> Orthophosphate + L-Citrulline (R01398, EC 2.1.3.3). Catalysed by ornithine carbamoyltransferase: argF (DhcVS_1176).
2) L-Citrulline + L-Aspartate => N-(L-Arginino)succinate. ATP + L-Citrulline + L-Aspartate <=> AMP + Diphosphate + N-(L-Arginino)succinate (R01954, EC 6.3.4.5). Catalysed by argininosuccinate synthase: argG (DhcVS_1043).
3) N-(L-Arginino)succinate => L-Arginine + Fumarate. N-(L-Arginino)succinate <=> Fumarate + L-Arginine (R01086, EC 4.3.2.1). Catalysed by argininosuccinate lyase: argH (DhcVS_1044).

## Reaction sequence 8
1) L-Serine => O-Acetyl-L-serine. L-Serine + Acetyl-CoA <=> O-Acetyl-L-serine + CoA (R00586, EC 2.3.1.30). Catalysed by serine O-acetyltransferase: cysE (DhcVS_1472).
2) O-Acetyl-L-serine + Hydrogen sulfide => L-Cysteine. O-Acetyl-L-serine + Hydrogen sulfide <=> L-Cysteine + Acetate (R00897, EC 2.5.1.47). Catalysed by cysteine synthase: cysK (DhcVS_953).

## Reaction sequence 9 (genes listed for only part of it)
1) Phosphoenolpyruvate + D-Erythrose 4-phosphate => 2-Dehydro-3-deoxy-D-arabino-heptonate 7-phosphate. Phosphoenolpyruvate + D-Erythrose 4-phosphate + H2O <=> 2-Dehydro-3-deoxy-D-arabino-heptonate 7-phosphate + Orthophosphate (R01826, EC 2.5.1.54). Catalysed by 3-deoxy-7-phosphoheptulonate synthase: DhcVS_1256, DhcVS_411.
2) 2-Dehydro-3-deoxy-D-arabino-heptonate 7-phosphate => 3-Dehydroquinate. 2-Dehydro-3-deoxy-D-arabino-heptonate 7-phosphate <=> 3-Dehydroquinate + Orthophosphate (R03083, EC 4.2.3.4). Catalysed by 3-dehydroquinate synthase: DhcVS_343, aroB (DhcVS_410).
3) 3-Dehydroquinate => 3-Dehydroshikimate. 3-Dehydroquinate <=> 3-Dehydroshikimate + H2O (R03084, EC 4.2.1.10). Catalysed by 3-dehydroquinate dehydratase I: aroD (DhcVS_409).
4) 3-Dehydroshikimate => Shikimate. Reaction R02413. No gene is listed for this step.
5) Shikimate => Shikimate 3-phosphate. ATP + Shikimate <=> ADP + Shikimate 3-phosphate (R02412, EC 2.7.1.71). Catalysed by shikimate kinase: aroK (DhcVS_407).
6) Shikimate 3-phosphate => 5-O-(1-Carboxyvinyl)-3-phosphoshikimate. Phosphoenolpyruvate + Shikimate 3-phosphate <=> Orthophosphate + 5-O-(1-Carboxyvinyl)-3-phosphoshikimate (R03460, EC 2.5.1.19). Catalysed by 3-phosphoshikimate 1-carboxyvinyltransferase: aroA (DhcVS_406).
7) 5-O-(1-Carboxyvinyl)-3-phosphoshikimate => Chorismate. 5-O-(1-Carboxyvinyl)-3-phosphoshikimate <=> Chorismate + Orthophosphate (R01714, EC 4.2.3.5). Catalysed by chorismate synthase: aroC (DhcVS_405).

## Reaction sequence 10 (genes listed for only part of it)
1) 5-Phospho-alpha-D-ribose 1-diphosphate => 1-(5-Phospho-D-ribosyl)-ATP. 1-(5-Phospho-D-ribosyl)-ATP + Diphosphate <=> ATP + 5-Phospho-alpha-D-ribose 1-diphosphate (R01071, EC 2.4.2.17). Catalysed by ATP phosphoribosyltransferase: hisG (DhcVS_749).
2) 1-(5-Phospho-D-ribosyl)-ATP => Phosphoribosyl-AMP. Reaction R04035. No gene is listed for this step.
3) Phosphoribosyl-AMP => 5-(5-Phospho-D-ribosylaminoformimino)-1-(5-phosphoribosyl)-imidazole-4-carboxamide. Phosphoribosyl-AMP + H2O <=> 5-(5-Phospho-D-ribosylaminoformimino)-1-(5-phosphoribosyl)-imidazole-4-carboxamide (R04037, EC 3.5.4.19). Catalysed by phosphoribosyl-AMP cyclohydrolase: hisI (DhcVS_1111).
4) 5-(5-Phospho-D-ribosylaminoformimino)-1-(5-phosphoribosyl)-imidazole-4-carboxamide <=> N-(5'-Phospho-D-1'-ribulosylformimino)-5-amino-1-(5''-phospho-D-ribosyl)-4-imidazolecarboxamide (R04640, EC 5.3.1.16). Catalysed by phosphoribosylformimino-5-aminoimidazole carboxamide ribotide isomerase: hisA (DhcVS_1113).
5) N-(5'-Phospho-D-1'-ribulosylformimino)-5-amino-1-(5''-phospho-D-ribosyl)-4-imidazolecarboxamide => D-erythro-1-(Imidazol-4-yl)glycerol 3-phosphate. N-(5'-Phospho-D-1'-ribulosylformimino)-5-amino-1-(5''-phospho-D-ribosyl)-4-imidazolecarboxamide + L-Glutamine <=> D-erythro-1-(Imidazol-4-yl)glycerol 3-phosphate + 1-(5'-Phosphoribosyl)-5-amino-4-imidazolecarboxamide + L-Glutamate (R04558, EC 4.3.2.10). Catalysed by imidazole glycerol-phosphate synthase subunit HisF: hisF1 (DhcVS_833), hisF2 (DhcVS_947); imidazole glycerol-phosphate synthase subunit HisH: hisH (DhcVS_950).
6) D-erythro-1-(Imidazol-4-yl)glycerol 3-phosphate => 3-(Imidazol-4-yl)-2-oxopropyl phosphate. D-erythro-1-(Imidazol-4-yl)glycerol 3-phosphate <=> 3-(Imidazol-4-yl)-2-oxopropyl phosphate + H2O (R03457, EC 4.2.1.19). Catalysed by imidazoleglycerol-phosphate dehydratase: hisB (DhcVS_746).
7) 3-(Imidazol-4-yl)-2-oxopropyl phosphate => L-Histidinol phosphate. L-Histidinol phosphate + 2-Oxoglutarate <=> 3-(Imidazol-4-yl)-2-oxopropyl phosphate + L-Glutamate (R03243, EC 2.6.1.9). Catalysed by histidinol-phosphate aminotransferase: DhcVS_593, hisC (DhcVS_747).
8) L-Histidinol phosphate => L-Histidinol. Reaction R03013. No gene is listed for this step.
9) L-Histidinol => L-Histidinal. L-Histidinol + NAD+ <=> L-Histidinal + NADH + H+ (R03012, EC 1.1.1.23). Catalysed by histidinol dehydrogenase: hisD (DhcVS_748).
10) L-Histidinal => L-Histidine. L-Histidinal + H2O + NAD+ <=> L-Histidine + NADH + H+ (R01163, EC 1.1.1.23). Catalysed by histidinol dehydrogenase: hisD.

## Reaction sequence 11 (genes listed for only part of it)
1) Glycerone phosphate <=> D-Glyceraldehyde 3-phosphate. D-Glyceraldehyde 3-phosphate <=> Glycerone phosphate (R01015, EC 5.3.1.1). Catalysed by triosephosphate isomerase (TIM): tpiA (DhcVS_649).
2) D-Glyceraldehyde 3-phosphate <=> 3-Phospho-D-glyceroyl phosphate. D-Glyceraldehyde 3-phosphate + Orthophosphate + NAD+ <=> 3-Phospho-D-glyceroyl phosphate + NADH + H+ (R01061, EC 1.2.1.12). Catalysed by glyceraldehyde 3-phosphate dehydrogenase (phosphorylating): gap (DhcVS_531).
3) 3-Phospho-D-glyceroyl phosphate <=> 3-Phospho-D-glycerate. ATP + 3-Phospho-D-glycerate <=> ADP + 3-Phospho-D-glyceroyl phosphate (R01512, EC 2.7.2.3). Catalysed by phosphoglycerate kinase: pgk (DhcVS_651).
4) 3-Phospho-D-glycerate <=> 2-Phospho-D-glycerate. 2-Phospho-D-glycerate <=> 3-Phospho-D-glycerate (R01518, EC 5.4.2.12). Catalysed by 2,3-bisphosphoglycerate-independent phosphoglycerate mutase: DhcVS_1517, DhcVS_650.
5) 2-Phospho-D-glycerate <=> Phosphoenolpyruvate. 2-Phospho-D-glycerate <=> Phosphoenolpyruvate + H2O (R00658, EC 4.2.1.11). Catalysed by enolase 1/2/3: eno (DhcVS_533).
6) Phosphoenolpyruvate => Pyruvate. Reaction R00200. No gene is listed for this step.

## Reaction sequence 12 (genes listed for only part of it)
1) L-Aspartate => 4-Phospho-L-aspartate. Reaction R00480 (aspK), as in step 1 of reaction sequence 2.
2) 4-Phospho-L-aspartate => L-Aspartate 4-semialdehyde. Reaction R02291 (asd), as in step 2 of reaction sequence 2.
3) L-Aspartate 4-semialdehyde => L-Homoserine. L-Homoserine + NAD+ <=> L-Aspartate 4-semialdehyde + NADH + H+ (R01773, EC 1.1.1.3). Catalysed by homoserine dehydrogenase: metM (DhcVS_989). Alternatively: L-Homoserine + NADP+ <=> L-Aspartate 4-semialdehyde + NADPH + H+ (R01775, EC 1.1.1.3). Catalysed by homoserine dehydrogenase: metM.
4) L-Homoserine => O-Phospho-L-homoserine. Reaction R01771. No gene is listed for this step.
5) O-Phospho-L-homoserine => L-Threonine. O-Phospho-L-homoserine + H2O <=> L-Threonine + Orthophosphate (R01466, EC 4.2.3.1). Catalysed by threonine synthase: thrC (DhcVS_988).

## Reaction sequence 13
1) Chorismate <=> Prephenate (R01715, EC 5.4.99.5). Catalysed by chorismate mutase / prephenate dehydratase: pheA (DhcVS_404).
2) Prephenate => 3-(4-Hydroxyphenyl)pyruvate. Prephenate + NAD+ <=> 3-(4-Hydroxyphenyl)pyruvate + CO2 + NADH + H+ (R01728, EC 1.3.1.12). Catalysed by prephenate dehydrogenase: tyrA (DhcVS_403).
3) 3-(4-Hydroxyphenyl)pyruvate => L-Tyrosine. L-Tyrosine + 2-Oxoglutarate <=> 3-(4-Hydroxyphenyl)pyruvate + L-Glutamate (R00734, EC 2.6.1.9). Catalysed by histidinol-phosphate aminotransferase: DhcVS_593, hisC.

## Reaction sequence 14 (genes listed for only part of it)
1) Pyruvate => (R)-2-Methylmalate. Reaction R07399. No gene is listed for this step.
2) (R)-2-Methylmalate => 2-Methylmaleate. (R)-2-Methylmalate <=> 2-Methylmaleate + H2O (R03896, EC 4.2.1.35). Catalysed by 3-isopropylmalate/(R)-2-methylmalate dehydratase large subunit: DhcVS_390, leuC (DhcVS_732); 3-isopropylmalate/(R)-2-methylmalate dehydratase small subunit: DhcVS_391, leuD (DhcVS_731).
3) 2-Methylmaleate => D-erythro-3-Methylmalate. 2-Methylmaleate + H2O <=> D-erythro-3-Methylmalate (R03898, EC 4.2.1.35). Catalysed by 3-isopropylmalate/(R)-2-methylmalate dehydratase large subunit: DhcVS_390, leuC; 3-isopropylmalate/(R)-2-methylmalate dehydratase small subunit: DhcVS_391, leuD.
4) D-erythro-3-Methylmalate => 2-Oxobutanoate. 2-Oxobutanoate + CO2 + NADH + H+ <=> D-erythro-3-Methylmalate + NAD+ (R00994, EC 1.1.1.85). Catalysed by 3-isopropylmalate dehydrogenase: leuB (DhcVS_730).

## Reaction sequence 15 (genes listed for only part of it)
1) Oxaloacetate + Acetyl-CoA => Citrate. Citrate + CoA <=> Acetyl-CoA + H2O + Oxaloacetate (R00351, EC 2.3.3.3). Catalysed by citrate (Re)-synthase: DhcVS_1496.
2) Citrate => Isocitrate. Reaction R01325 then R01900 or R01324. No gene is listed for this step.
3) Isocitrate => 2-Oxoglutarate. Isocitrate + NAD+ <=> 2-Oxoglutarate + CO2 + NADH + H+ (R00709, EC 1.1.1.41). Catalysed by isocitrate dehydrogenase (NAD+): DhcVS_392.

## Further reactions
* N-Succinyl-2-L-amino-6-oxoheptanedioate => N-Succinyl-LL-2,6-diaminoheptanedioate. N-Succinyl-LL-2,6-diaminoheptanedioate + 2-Oxoglutarate <=> N-Succinyl-2-L-amino-6-oxoheptanedioate + L-Glutamate (R04475, EC 2.6.1.17). Catalysed by acetylornithine/N-succinyldiaminopimelate aminotransferase: argD.
* L-Methionine => S-Adenosyl-L-methionine. Orthophosphate + Diphosphate + S-Adenosyl-L-methionine <=> ATP + L-Methionine + H2O (R00177, EC 2.5.1.6). Catalysed by S-adenosylmethionine synthetase: metK (DhcVS_453).
* D-Fructose 6-phosphate <=> D-Fructose 1,6-bisphosphate. ATP + D-Fructose 6-phosphate <=> ADP + D-Fructose 1,6-bisphosphate (R00756, EC 2.7.1.11). Catalysed by 6-phosphofructokinase 2: DhcVS_1128.
* D-Fructose 1,6-bisphosphate <=> D-Glyceraldehyde 3-phosphate. D-Fructose 1,6-bisphosphate <=> Glycerone phosphate + D-Glyceraldehyde 3-phosphate (R01068, EC 4.1.2.13). Catalysed by fructose 1,6-bisphosphate aldolase/phosphatase: fbp (DhcVS_1007).
* 3-Phospho-D-glycerate <=> 3-Phosphonooxypyruvate. 3-Phospho-D-glycerate + NAD+ <=> 3-Phosphonooxypyruvate + NADH + H+ (R01513, EC 1.1.1.95). Catalysed by D-3-phosphoglycerate dehydrogenase / 2-oxoglutarate reductase: serA (DhcVS_539).
* Prephenate => Phenylpyruvate. Prephenate <=> Phenylpyruvate + H2O + CO2 (R01373, EC 4.2.1.51). Catalysed by prephenate dehydratase: pheA (DhcVS_1437); chorismate mutase / prephenate dehydratase: pheA.
* Phenylpyruvate => L-Phenylalanine. L-Phenylalanine + 2-Oxoglutarate <=> Phenylpyruvate + L-Glutamate (R00694, EC 2.6.1.9). Catalysed by histidinol-phosphate aminotransferase: DhcVS_593, hisC.
* L-Arogenate => L-Phenylalanine. L-Arogenate <=> L-Phenylalanine + H2O + CO2 (R00691, EC 4.2.1.51). Catalysed by prephenate dehydratase: pheA; chorismate mutase / prephenate dehydratase: pheA.
* D-Ribose 5-phosphate => 5-Phospho-alpha-D-ribose 1-diphosphate. ATP + D-Ribose 5-phosphate <=> AMP + 5-Phospho-alpha-D-ribose 1-diphosphate (R01049, EC 2.7.6.1). Catalysed by ribose-phosphate pyrophosphokinase: prs (DhcVS_377).
* Pyruvate => Oxaloacetate. ATP + Pyruvate + HCO3- <=> ADP + Orthophosphate + Oxaloacetate (R00344, EC 6.4.1.1). Catalysed by pyruvate carboxylase subunit A: DhcVS_129; pyruvate carboxylase subunit B: oadA (DhcVS_128).
* 3-Methyl-2-oxobutanoic acid => alpha-Isopropylmalate. alpha-Isopropylmalate + CoA <=> Acetyl-CoA + 3-Methyl-2-oxobutanoic acid + H2O (R01213, EC 2.3.3.13). Catalysed by 2-isopropylmalate synthase: leuA1 (DhcVS_729), leuA2 (DhcVS_734).
* alpha-Isopropylmalate => (2R,3S)-3-Isopropylmalate. (2R,3S)-3-Isopropylmalate <=> alpha-Isopropylmalate (R10170, EC 4.2.1.33). Catalysed by 3-isopropylmalate/(R)-2-methylmalate dehydratase large subunit: DhcVS_390, leuC; 3-isopropylmalate/(R)-2-methylmalate dehydratase small subunit: DhcVS_391, leuD.
* (2R,3S)-3-Isopropylmalate => 4-Methyl-2-oxopentanoate. (2R,3S)-3-Isopropylmalate + NAD+ <=> 4-Methyl-2-oxopentanoate + CO2 + NADH + H+ (R10052, EC 1.1.1.85). Catalysed by 3-isopropylmalate dehydrogenase: leuB.
* L-Glutamate => L-Glutamine. ATP + L-Glutamate + Ammonia <=> ADP + Orthophosphate + L-Glutamine (R00253, EC 6.3.1.2). Catalysed by glutamine synthetase: DhcVS_1369, glnA (DhcVS_941).
* L-Glutamine => L-Glutamate. 2 L-Glutamate + NADP+ <=> L-Glutamine + 2-Oxoglutarate + NADPH + H+ (R00114, EC 1.4.1.13). Catalysed by glutamate synthase (NADPH) small chain: gltA (DhcVS_36).
* L-Threonine <=> Glycine. L-Threonine <=> Glycine + Acetaldehyde (R00751, EC 4.1.2.48). Catalysed by threonine aldolase: gly1 (DhcVS_161).
* Glycine <=> L-Serine. 5,10-Methylenetetrahydrofolate + Glycine + H2O <=> Tetrahydrofolate + L-Serine (R00945, EC 2.1.2.1). Catalysed by glycine hydroxymethyltransferase: glyA (DhcVS_378).
* (S)-1-Pyrroline-5-carboxylate => L-Proline. L-Proline + NAD+ <=> (S)-1-Pyrroline-5-carboxylate + NADH + H+ (R01248, EC 1.5.1.2). Catalysed by pyrroline-5-carboxylate reductase: proC.
* O-Phospho-L-serine => L-Cysteine. O-Phospho-L-serine + Hydrogen sulfide <=> L-Cysteine + Orthophosphate (R07274, EC 2.5.1.47). Catalysed by cysteine synthase: cysK.
* L-Histidinol => L-Histidine. L-Histidinol + 2 NAD+ + H2O <=> L-Histidine + 2 NADH + 2 H+ (R01158, EC 1.1.1.23). Catalysed by histidinol dehydrogenase: hisD.
* L-Leucine <=> 4-Methyl-2-oxopentanoate. L-Leucine + 2-Oxoglutarate <=> 4-Methyl-2-oxopentanoate + L-Glutamate (R01090, EC 2.6.1.42). Catalysed by branched-chain amino acid aminotransferase: ilvE.

The pathway described above: Biosynthesis of amino acids - Dehalococcoides mccartyi VS
KEGG pathway dev01230
Class: Pathway map

This map presents a modular architecture of the biosynthesis pathways of twenty amino acids, which may be viewed as consisting of the core part and its extensions. The core part is the KEGG module for conversion of three-carbon compounds from glyceraldehyde-3P to pyruvate, together with the pathways around serine and glycine. This KEGG module is the most conserved one in the KEGG MODULE database and is found in almost all the completely sequenced genomes. The extensions are the pathways containing the reaction modules RM001, RM033, RM032, and RM002 for biosynthesis of branched-chain amino acids (left) and basic amino acids (bottom), and the pathways for biosynthesis of histidine and aromatic amino acids (top right). It is interesting to note that the so-called essential amino acids that cannot be synthesized in human and other organisms generally appear in these extensions. Furthermore, the bottom extension of basic amino acids appears to be most divergent containing multiple pathways for lysine biosynthesis and multiple gene sets for arginine biosynthesis.

## Modules complete in this genome
* Lysine biosynthesis, DAP aminotransferase pathway, aspartate => lysine (M00527)
* Valine/isoleucine biosynthesis, pyruvate => valine / 2-oxobutanoate => isoleucine (M00019)
* Cysteine biosynthesis, serine => cysteine (M00021)
* Tryptophan biosynthesis, chorismate => tryptophan (M00023)
* Ornithine biosynthesis, glutamate => ornithine (M00028)
* PRPP biosynthesis, ribose-5P => PRPP (M00005)
* Pentose phosphate pathway, non-oxidative phase, fructose-6P => ribose-5P (M00007)
* Proline biosynthesis, glutamate => proline (M00015)
* Leucine biosynthesis, 2-oxoisovalerate => 2-oxoisocaproate (M00432)
* Arginine biosynthesis, ornithine => arginine (M00844)
